Lactobacillus rhamnosus strain 979_LRHA (Tjmoutinho/Lactobacillus): Phenylalanine, tyrosine and tryptophan biosynthesis
Organism: Lacticaseibacillus rhamnosus
7 reactions and 9 genes.
The model file names no subsystems; reactions are grouped by the subsystem or pathway that their identifiers have in BiGG, VMH, KEGG or MetaCyc, so a group may be only a fragment of its pathway.

1. Shikimate:NADP+ 3-oxidoreductase (rxn01740_c), EC 1.1.1.25, 1.1.1.282
   NADP + Shikimate <-> NADPH + H+ + 3-Dehydroshikimate  (cytosol)
   Genes: 47715__SBML_DOTsSBML_DOT__peg_._1117 or 47715__SBML_DOTsSBML_DOT__peg_._1120

2. L-arogenate:2-oxoglutarate aminotransferase (rxn01270_c), EC 2.6.1.57, 2.6.1.78
   Oxaloacetate + Pretyrosine <-> L-Aspartate + Prephenate  (cytosol)
   Genes: 47715__SBML_DOTsSBML_DOT__peg_._1689 or 47715__SBML_DOTsSBML_DOT__peg_._2775

3. N-(5-Phospho-D-ribosyl)anthranilate:pyrophosphate phosphoribosyl-transferase (rxn00791_c), EC 2.4.2.18
   Anthranilate + PRPP -> PPi + H+ + N-5-phosphoribosyl-anthranilate  (cytosol)
   Genes: 47715__SBML_DOTsSBML_DOT__peg_._533

4. N-(5-Phospho-beta-D-ribosyl)anthranilate ketol-isomerase (rxn02508_c), EC 5.3.1.24
   N-5-phosphoribosyl-anthranilate <-> 1-(2-carboxyphenylamino)-1-deoxyribulose 5-phosphate  (cytosol)
   Genes: 47715__SBML_DOTsSBML_DOT__peg_._535

5. 1-(2-Carboxyphenylamino)-1-deoxy-D-ribulose-5-phosphate carboxy-lyase(cyclizing) (rxn02507_c), EC 4.1.1.48
   H+ + 1-(2-carboxyphenylamino)-1-deoxyribulose 5-phosphate -> H2O + CO2 + Indoleglycerol phosphate  (cytosol)
   Genes: 47715__SBML_DOTsSBML_DOT__peg_._534

6. (1S,2R)-1-C-(indol-3-yl)glycerol 3-phosphate D-glyceraldehyde-3-phosphate-lyase (rxn01682_c), EC 4.1.2.8, 4.2.1.20
   Indoleglycerol phosphate <-> Glyceraldehyde3-phosphate + indol  (cytosol)
   Genes: 47715__SBML_DOTsSBML_DOT__peg_._536 and 47715__SBML_DOTsSBML_DOT__peg_._537

7. L-serine hydro-lyase (adding indole; L-tryptophan-forming) (rxn00474_c), EC 4.2.1.122, 4.2.1.20
   L-Serine + indol -> H2O + L-Tryptophan  (cytosol)
   Genes: 47715__SBML_DOTsSBML_DOT__peg_._536 and 47715__SBML_DOTsSBML_DOT__peg_._537